One subsystem of P. pastoris model iMT1026 v3 (27410/group-assignment-2021-group-8-malonic-acid-in-k-phaffii), a genome-scale metabolic model of Komagataella phaffii GS115: 175 reactions.

Boundary reactions, extracellular space, both ways: H2O; H+; potassium.

Boundary reactions, extracellular space, closed by default: Trehalose; D-Glucose; L-Asparagine; L-Aspartate; FMN; Riboflavin; Thiamine diphosphate; Thiamine; Phosphatidylcholine, yeast-specific; Average fatty acid; 1-Acyl-sn-glycerol-3-phosphocholine, yeast-specific; episterol ester, yeast-specific; episterol; ergosterol ester, yeast-specific; Ergosterol; fecosterol ester, yeast-specific; fecosterol; lanosterol ester, yeast-specific; Lanosterol; zymosterol ester, yeast-specific; zymosterol; Thiamin monophosphate; Chitin (monomer); Chitosan; Acetate; sn-glycero-3-Phosphocholine; 1,3-beta-D-Glucan; phosphatidyl-1D-myo-inositol, yeast-specific; sn-Glycero-3-phospho-1-inositol; Allantoin; Nitrate; Sulfur; octadecenoate; D-Sorbitol; D-Mannitol; D-Lactate; Methanol; Formate; Pyruvate; 2-Hydroxybutyrate; 2-methylbutyl acetate; 2-Methylbutanal; 2-methyl-1-butanol; 2-methylpropanal; 2-Phenylethanol; 3-Carboxy-3-hydroxy-4-methylpentanoate; 3-Methylbutanal; (S)-3-Methyl-2-oxopentanoate; 4-Aminobenzoate; 5-Aminolevulinate; 8-Amino-7-oxononanoate; 4-Aminobutanoate; Acetaldehyde; ethylacetate; acyl carrier protein; Adenine; Adenosine; L-Malate; 2-Oxoglutarate; D-Alanine; L-Alanine; Allantoate; S-Adenosyl-L-methionine; D-Arabinose; L-Arabinose; L-Arginine; BDOH; Choline; Carnitine; Cytosine; L-Cysteine; Cytidine; Deoxyadenosine; 7,8-Diaminononanoate; Deoxycytidine; Deoxyguanosine; Deoxyinosine; dTTP; Deoxyuridine; Ethanolamine; D-Fructose; Fumarate; D-Galactose; D-Glucosamine 6-phosphate; Glycolaldehyde; L-Glutamine; L-Glutamate; Glyoxylate; Glycine; Guanosine; Oxidized glutathione; Reduced glutathione; Guanine; Hexadecanoate; Hexadecenoate; L-Histidine; Hypoxanthine; Isoamyl acetate; Isoamyl alcohol; isobutyl acetate; Isobutyl alcohol; Indole-3-acetaldehyde; L-Isoleucine; Indole-3-ethanol; Inosine; myo-Inositol; L-Leucine; L-Lactate; L-Lysine; Maltose; D-Mannose; Melibiose; L-Methionine; S-Methyl-L-methionine; Nicotinate; NADP; Sodium; N,N-bisformyl-dityrosine; Nicotinamide D-ribonucleotide; Oxaloacetate; octadecanoate; octadecadienoate; Ornithine; Phenylacetaldehyde; Adenosine 3',5'-bisphosphate; Phenethyl acetate; D-Phenylalanine; L-Phenylalanine; (R)-Pantothenate; L-Proline; Putrescine; L-Sorbitol; L-Serine; Sulfite; Spermidine; Spermine; L-Sorbose; Succinate; Sucrose; Taurine; Thymidine; L-Threonine; Thymine; L-Tryptophan; tetradecanoate; L-Tyrosine; Uracil; Urea; Uridine; L-Valine.

Boundary reactions, extracellular space, closed by default: Xanthine; Xanthosine; D-Xylose; Xylitol; Pectin; D-Galacturonate; rol.

Boundary reactions, extracellular space, enters the system: Ammonium; Phosphate; Oxygen; Sulfate; Glycerol; Fe2+; Biotin.

Boundary reactions, extracellular space, leaves the system: CO2; Ethanol; L-Arabinitol; Citrate; Biomass; D-Arabitol; fab; L-rhamnose.

Subsystem: Exchange reaction